Glycerophospholipid metabolism in Salmonella enterica subsp enterica serovar Typhimurium str STm6 (part 2 of 2)
Subsystem of AGORA2 Salmonella enterica subsp enterica serovar Typhimurium str STm6, a genome-scale metabolic model of Salmonella enterica subsp enterica serovar Typhimurium str STm6, version 2.01. It holds 202 reactions and 69 genes.

reaction | equation | compartment | EC | gene rule | PMID
G3PATI14: isotetradecanoyl-glycerol-3-phosphate O-acyltransferase | Glycerol 3-phosphate + H+ + fa1coa,Iso-C14:0 CoA Isotetradecanoyl-CoA => 1-isotetradecanoyl-sn-glycerol 3-phosphate (12-methyl-tridecanoyl, iso-C14) + CoA | cytosol | 2.3.1.15 | (B575_RS41105 or WP_001272784.1) or (B575_RS46815 and B575_RS31045) | -
ACOAAGPATI14: isotetradecanoyl-1-acylglycerol-3-phosphate O-acyltransferase | 1-isotetradecanoyl-sn-glycerol 3-phosphate (12-methyl-tridecanoyl, iso-C14) + fa1coa,Iso-C14:0 CoA Isotetradecanoyl-CoA => CoA + H+ + 1,2-diisotetradecanoyl-sn-glycerol 3-phosphate (12-methyl-tridecanoyl, iso-C14) | cytosol | 2.3.1.51 | B575_RS46985 or WP_000965730.1 | -
DASYNI14: isotetradecanoyl-phosphatidate cytidylyltransferase | CTP + H+ + 1,2-diisotetradecanoyl-sn-glycerol 3-phosphate (12-methyl-tridecanoyl, iso-C14) => CDP-1,2-diisotetradecanoylglycerol (12-methyl-tridecanoyl, iso-C14) + Diphosphate | cytosol | 2.7.7.41 | B575_RS43285 or WP_000922422.1 | -
PGSAI14: isotetradecanoyl-CDPdiacylglycerolsn-glycerol-3-phosphate 3-phosphatidyltransferase | CDP-1,2-diisotetradecanoylglycerol (12-methyl-tridecanoyl, iso-C14) + Glycerol 3-phosphate => CMP + H+ + Phosphatidylglycerophosphate (12-methyltridecanoyl, iso-C14) | cytosol | 2.7.8.5 | B575_RS45585 or WP_001160192.1 | -
PGPPI14: isotetradecanoyl-Phosphatidylglycerophosphate phosphohydrolase | H2O + Phosphatidylglycerophosphate (12-methyltridecanoyl, iso-C14) => Phosphatidylglycerol (12-methyltridecanoyl, iso-C14) + phosphate | cytosol | 3.1.3.27 | (B575_RS49315 or WP_000154063.1) or (WP_000948651.1 or B575_RS37120) | -
PSSAI14: isotetradecanoyl-CDPdiacylglycerol-serine O-phosphatidyltransferase | CDP-1,2-diisotetradecanoylglycerol (12-methyl-tridecanoyl, iso-C14) + L-serine => CMP + H+ + Phosphatidylserine (12-methyl-tridecanoyl, iso-C14) | cytosol | 2.7.8.8 | B575_RS30595 | -
PSDI14: isotetradecanoyl-phosphatidylserine decarboxylase | H+ + Phosphatidylserine (12-methyl-tridecanoyl, iso-C14) => CO2 + Phosphatidylethanolamine (12-methyl-tridecanoyl, iso-C14) | cytosol | 4.1.1.65 | B575_RS41650 | -
G3PATI15: isopentadecanoyl-glycerol-3-phosphate O-acyltransferase | Glycerol 3-phosphate + H+ + fa3coa,Iso-C15:0 CoA Isopentadecanoyl-CoA => 1-isopentadecanoyl-sn-glycerol 3-phosphate (13-methyl-tetradecanoyl, iso-C15) + CoA | cytosol | 2.3.1.15 | (B575_RS41105 or WP_001272784.1) or (B575_RS31045 and B575_RS46815) | -
ACOAAGPATI15: isopentadecanoyl-1-acylglycerol-3-phosphate O-acyltransferase | 1-isopentadecanoyl-sn-glycerol 3-phosphate (13-methyl-tetradecanoyl, iso-C15) + fa3coa,Iso-C15:0 CoA Isopentadecanoyl-CoA => CoA + H+ + 1,2-diisopentadecanoyl-sn-glycerol 3-phosphate (13-methyl-tetradecanoyl, iso-C15) | cytosol | 2.3.1.51 | WP_000965730.1 or B575_RS46985 | -
DASYNI15: isopentadecanoyl-phosphatidate cytidylyltransferase | CTP + H+ + 1,2-diisopentadecanoyl-sn-glycerol 3-phosphate (13-methyl-tetradecanoyl, iso-C15) => CDP-1,2-diisopentadecanoylglycerol (13-methyl-tetradecanoyl, iso-C15) + Diphosphate | cytosol | 2.7.7.41 | WP_000922422.1 or B575_RS43285 | -
PGSAI15: isopentadecanoyl-CDPdiacylglycerolsn-glycerol-3-phosphate 3-phosphatidyltransferase | CDP-1,2-diisopentadecanoylglycerol (13-methyl-tetradecanoyl, iso-C15) + Glycerol 3-phosphate => CMP + H+ + Phosphatidylglycerophosphate (13-methyltetradecanoyl, iso-C15) | cytosol | 2.7.8.5 | WP_001160192.1 or B575_RS45585 | -
PGPPI15: isopentadecanoyl-Phosphatidylglycerophosphate phosphohydrolase | H2O + Phosphatidylglycerophosphate (13-methyltetradecanoyl, iso-C15) => Phosphatidylglycerol (13-methyltetradecanoyl, iso-C15) + phosphate | cytosol | 3.1.3.27 | (B575_RS49315 or WP_000154063.1) or (B575_RS37120 or WP_000948651.1) | -
PSSAI15: isopentadecanoyl-CDPdiacylglycerol-serine O-phosphatidyltransferase | CDP-1,2-diisopentadecanoylglycerol (13-methyl-tetradecanoyl, iso-C15) + L-serine => CMP + H+ + Phosphatidylserine (13-methyl-tetradecanoyl, iso-C15) | cytosol | 2.7.8.8 | B575_RS30595 | -
PSDI15: isopentadecanoyl-phosphatidylserine decarboxylase | H+ + Phosphatidylserine (13-methyl-tetradecanoyl, iso-C15) => CO2 + Phosphatidylethanolamine (13-methyl-tetradecanoyl, iso-C15) | cytosol | 4.1.1.65 | B575_RS41650 | -
G3PATI16: isohexadecanoyl-glycerol-3-phosphate O-acyltransferase | Glycerol 3-phosphate + H+ + fa6coa,Iso-C16:0 CoA Isohexadecanoyl-CoA => 1-isohexadecanoyl-sn-glycerol 3-phosphate (14-methyl-pentadecanoyl, iso-C16) + CoA | cytosol | 2.3.1.15 | (WP_001272784.1 or B575_RS41105) or (B575_RS31045 and B575_RS46815) | -
ACOAAGPATI16: isohexadecanoyl-1-acylglycerol-3-phosphate O-acyltransferase | 1-isohexadecanoyl-sn-glycerol 3-phosphate (14-methyl-pentadecanoyl, iso-C16) + fa6coa,Iso-C16:0 CoA Isohexadecanoyl-CoA => CoA + H+ + 1,2-diisohexadecanoyl-sn-glycerol 3-phosphate (14-methyl-pentadecanoyl, iso-C16) | cytosol | 2.3.1.51 | B575_RS46985 or WP_000965730.1 | -
DASYNI16: isohexadecanoyl-phosphatidate cytidylyltransferase | CTP + H+ + 1,2-diisohexadecanoyl-sn-glycerol 3-phosphate (14-methyl-pentadecanoyl, iso-C16) => CDP-1,2-diisohexadecanoylglycerol (14-methyl-pentadecanoyl, iso-C16) + Diphosphate | cytosol | 2.7.7.41 | B575_RS43285 or WP_000922422.1 | -
PGSAI16: isohexadecanoyl-CDPdiacylglycerolsn-glycerol-3-phosphate 3-phosphatidyltransferase | CDP-1,2-diisohexadecanoylglycerol (14-methyl-pentadecanoyl, iso-C16) + Glycerol 3-phosphate => CMP + H+ + Phosphatidylglycerophosphate (14-methylpentadecanoyl, iso-C16) | cytosol | 2.7.8.5 | B575_RS45585 or WP_001160192.1 | -
PGPPI16: isohexadecanoyl-Phosphatidylglycerophosphate phosphohydrolase | H2O + Phosphatidylglycerophosphate (14-methylpentadecanoyl, iso-C16) => Phosphatidylglycerol (14-methylpentadecanoyl, iso-C16) + phosphate | cytosol | 3.1.3.27 | (B575_RS49315 or WP_000154063.1) or (WP_000948651.1 or B575_RS37120) | -
PSSAI16: isohexadecanoyl-CDPdiacylglycerol-serine O-phosphatidyltransferase | CDP-1,2-diisohexadecanoylglycerol (14-methyl-pentadecanoyl, iso-C16) + L-serine => CMP + H+ + Phosphatidylserine (14-methyl-pentadecanoyl, iso-C16) | cytosol | 2.7.8.8 | B575_RS30595 | -
PSDI16: isohexadecanoyl-phosphatidylserine decarboxylase | H+ + Phosphatidylserine (14-methyl-pentadecanoyl, iso-C16) => CO2 + Phosphatidylethanolamine (14-methyl-pentadecanoyl, iso-C16) | cytosol | 4.1.1.65 | B575_RS41650 | -
G3PATI17: isoheptadecanoyl-glycerol-3-phosphate O-acyltransferase | Glycerol 3-phosphate + fa11coa, Iso-C17:0 CoA Isoheptadecanoyl-CoA => 1-isoheptadecanoyl-sn-glycerol 3-phosphate (15-methyl-hexadecanoyl, iso-C17) + CoA | cytosol | 2.3.1.15 | (B575_RS41105 or WP_001272784.1) or (B575_RS46815 and B575_RS31045) | -
ACOAAGPATI17: isoheptadecanoyl-1-acylglycerol-3-phosphate O-acyltransferase | 1-isoheptadecanoyl-sn-glycerol 3-phosphate (15-methyl-hexadecanoyl, iso-C17) + fa11coa, Iso-C17:0 CoA Isoheptadecanoyl-CoA => CoA + 1,2-diisoheptadecanoyl-sn-glycerol 3-phosphate (15-methyl-hexadecanoyl, iso-C17) | cytosol | 2.3.1.51 | B575_RS46985 or WP_000965730.1 | -
DASYNI17: isoheptadecanoyl-phosphatidate cytidylyltransferase | CTP + H+ + 1,2-diisoheptadecanoyl-sn-glycerol 3-phosphate (15-methyl-hexadecanoyl, iso-C17) => CDP-1,2-diisoheptadecanoylglycerol (15-methyl-hexadecanoyl, iso-C17) + Diphosphate | cytosol | 2.7.7.41 | B575_RS43285 or WP_000922422.1 | -
PGSAI17: isoheptadecanoyl-CDPdiacylglycerolsn-glycerol-3-phosphate 3-phosphatidyltransferase | CDP-1,2-diisoheptadecanoylglycerol (15-methyl-hexadecanoyl, iso-C17) + Glycerol 3-phosphate => CMP + H+ + Phosphatidylglycerophosphate (15-methyl-hexadecanoyl, iso-C17) | cytosol | 2.7.8.5 | WP_001160192.1 or B575_RS45585 | -
PGPPI17: isoheptadecanoyl-Phosphatidylglycerophosphate phosphohydrolase | H2O + Phosphatidylglycerophosphate (15-methyl-hexadecanoyl, iso-C17) => Phosphatidylglycerol (15-methyl-hexadecanoyl, iso-C17) + phosphate | cytosol | 3.1.3.27 | (WP_000154063.1 or B575_RS49315) or (WP_000948651.1 or B575_RS37120) | -
PSSAI17: isoheptadecanoyl-CDPdiacylglycerol-serine O-phosphatidyltransferase | CDP-1,2-diisoheptadecanoylglycerol (15-methyl-hexadecanoyl, iso-C17) + L-serine => CMP + H+ + Phosphatidylserine (15-methyl-hexadecanoyl, iso-C17) | cytosol | 2.7.8.8 | B575_RS30595 | -
PSDI17: isoheptadecanoyl-phosphatidylserine decarboxylase | H+ + Phosphatidylserine (15-methyl-hexadecanoyl, iso-C17) => CO2 + Phosphatidylethanolamine (15-methyl-hexadecanoyl, iso-C17) | cytosol | 4.1.1.65 | B575_RS41650 | -
G3PD1: Glycerol-3-Phosphate Dehydrogenase (NAD) | Glycerol 3-phosphate + NAD+ <=> Dihydroxyacetone phosphate + H+ + NADH | cytosol | 1.1.1.94 | B575_RS29115 or B575_RS29115 | -
ALKP: Alkaline Phosphatase | Dihydroxyacetone phosphate + H2O => glycerone + phosphate | cytosol | 3.1.3.1 | WP_000174970.1 or (WP_000217910.1 or WP_010988986.1 or WP_000985572.1) | -
GPOAT: Acyl-CoA:glycerone-phosphate O-acyltransferase | Acyl coenzyme A + Dihydroxyacetone phosphate <=> 1-acylglycerone 3-phosphate(2-) + CoA + H+ | cytosol | - | B575_RS40845 or WP_001122767.1 | -
G3PD2: glycerol-3-phosphate dehydrogenase (NADP) | Glycerol 3-phosphate + NADP+ => Dihydroxyacetone phosphate + H+ + NADPH | cytosol | 1.1.1.94 | B575_RS29115 or B575_RS29115 | -
G3PD5: glycerol-3-phosphate dehydrogenase (ubiquinone-8) | Glycerol 3-phosphate + Ubiquinone-8 => Dihydroxyacetone phosphate + Ubiquinol-8 | cytosol | 1.1.99.5 | WP_000448179.1 | -
G3PD6: glycerol-3-phosphate dehydrogenase (menaquinone-8) | Glycerol 3-phosphate + Menaquinone 8 => Dihydroxyacetone phosphate + Menaquinol 8 | cytosol | 1.1.99.5 | B575_RS28290 or (B575_RS29830 and (B575_RS29835 or WP_000667146.1)) | -
G3PD7: glycerol-3-phosphate dehydrogenase (demethylmenaquinone-8) | 2-Demethylmenaquinone 8 + Glycerol 3-phosphate => 2-Demethylmenaquinol 8 + Dihydroxyacetone phosphate | cytosol | 1.1.99.5 | B575_RS28290 or ((WP_000667146.1 or B575_RS29835) and B575_RS29830) | -
G3PD8i: glycerol 3 phosphate dehydrogenase FAD irreversible | FAD + Glycerol 3-phosphate => Dihydroxyacetone phosphate + FADH2 | cytosol | - | (WP_000667146.1 or B575_RS29835) or B575_RS28290 or B575_RS29830 or WP_000448179.1 | -
PSSA140: Phosphatidylserine syntase (n-C14:0) | CDP-1,2-ditetradecanoylglycerol + L-serine => CMP + H+ + phosphatidylserine (ditetradecanoyl, n-C14:0) | cytosol | 2.7.8.8 | B575_RS30595 | -
PSD140: Phosphatidylserine decarboxylase (n-C14:0) | H+ + phosphatidylserine (ditetradecanoyl, n-C14:0) => CO2 + phosphatidylethanolamine (ditetradecanoyl, n-C14:0) | cytosol | 4.1.1.65 | B575_RS41650 | -
ALAAH: N-Acyl-L-amino-acid amidohydrolase | N-Acyl-L-amino acid + H2O <=> R total + H+ + L-2-Amino acid | cytosol | - | WP_001277825.1 | -
DAGK120: diacylglycerol kinase (n-C12:0) | 1,2-Diacyl-sn-glycerol (didodecanoyl, n-C12:0) + ATP => ADP + H+ + 1,2-didodecanoyl-sn-glycerol 3-phosphate | cytosol | 2.7.1.107 | B575_RS41110 or WP_000002902.1 | -
DAGK140: diacylglycerol kinase (n-C14:0) | 1,2-Diacyl-sn-glycerol (ditetradecanoyl, n-C14:0) + ATP => ADP + H+ + 1,2-ditetradecanoyl-sn-glycerol 3-phosphate | cytosol | 2.7.1.107 | WP_000002902.1 or B575_RS41110 | -
DAGK141: diacylglycerol kinase (n-C14:1) | 1,2-Diacyl-sn-glycerol (ditetradec-7-enoyl, n-C14:1) + ATP => ADP + H+ + 1,2-ditetradec-7-enoyl-sn-glycerol 3-phosphate | cytosol | 2.7.1.107 | B575_RS41110 or WP_000002902.1 | -
DAGK160: diacylglycerol kinase (n-C16:0) | 1,2-Diacyl-sn-glycerol (dihexadecanoyl, n-C16:0) + ATP => ADP + H+ + 1,2-dihexadecanoyl-sn-glycerol 3-phosphate | cytosol | 2.7.1.107 | B575_RS41110 or WP_000002902.1 | -
DAGK161: diacylglycerol kinase (n-C16:1) | 1,2-Diacyl-sn-glycerol (dihexadec-9-enoyl, n-C16:1) + ATP => ADP + H+ + 1,2-dihexadec-9-enoyl-sn-glycerol 3-phosphate | cytosol | 2.7.1.107 | B575_RS41110 or WP_000002902.1 | -
DAGK180: diacylglycerol kinase (n-C18:0) | 1,2-Diacyl-sn-glycerol (dioctadecanoyl, n-C18:0) + ATP => ADP + H+ + 1,2-dioctadecanoyl-sn-glycerol 3-phosphate | cytosol | 2.7.1.107 | WP_000002902.1 or B575_RS41110 | -
DAGK181: diacylglycerol kinase (n-C18:1) | 1,2-Diacyl-sn-glycerol (dioctadec-11-enoyl, n-C18:1) + ATP => ADP + H+ + 1,2-dioctadec-11-enoyl-sn-glycerol 3-phosphate | cytosol | 2.7.1.107 | WP_000002902.1 or B575_RS41110 | -
EPCTX: Ethanolamine-Phosphate Cytidylyltransferase | (2-Aminoethyl)phosphonate + CTP + H+ => CMP-2-aminoethylphosphonate + Diphosphate | cytosol | 2.7.7.14 | B575_RS50415 | -
GPDDA1: Glycerophosphodiester Phosphodiesterase (Glycerophosphocholine) | sn-Glycero-3-phosphocholine + H2O => Choline + Glycerol 3-phosphate + H+ | cytosol | 3.1.4.2, 3.1.4.46 | (WP_000858952.1 or B575_RS28420 or WP_000073548.1) or B575_RS29820 | -
CHOLDH: Choline dehydrogenase (NADP) | Choline + NADP+ <=> betaine aldehyde + H+ + NADPH | cytosol | - | B575_RS42295 or WP_000864924.1 or B575_RS36930 or B575_RS37810 or WP_000152563.1 or WP_001058724.1 | -
HMR_0634: Phosphatidylcholine:Sterol O-Acyltransferase | cholesterol + Phosphatidylcholine => lysophosphatidylcholine + cholesterol ester | cytosol | 2.3.1.43 | WP_000118953.1 or B575_RS48110 | -
LPCHOL23AM: Lysolecithin 2,3-acylmutase | 2-Acyl-Sn-Glycero-3-Phosphocholine <=> lysophosphatidylcholine | cytosol | - | B575_RS46390 or WP_000071169.1 | -
IAHDGK: anteisoheptadecanoyl-Diacylglycerol kinase | 1,2-Dianteisoheptadecanoyl-sn-glycerol + ATP => ADP + H+ + 1,2-dianteisoheptadecanoyl-sn-glycerol 3-phosphate (14-methyl-hexadecanoyl, anteiso-C17) | cytosol | 2.7.1.107 | WP_000002902.1 or B575_RS41110 | -
IAPDGK: anteisopentadecanoyl-Diacylglycerol kinase | 1,2-Dianteisopentadecanoyl-sn-glycerol + ATP => ADP + H+ + 1,2-dianteisopentadecanoyl-sn-glycerol 3-phosphate (12-methyl-tetradecanoyl, anteiso-C15) | cytosol | 2.7.1.107 | WP_000002902.1 or B575_RS41110 | -
IHDGK: isoheptadecanoyl-Diacylglycerol kinase | 1,2-Diisoheptadecanoyl-sn-glycerol + ATP => ADP + H+ + 1,2-diisoheptadecanoyl-sn-glycerol 3-phosphate (15-methyl-hexadecanoyl, iso-C17) | cytosol | 2.7.1.107 | WP_000002902.1 or B575_RS41110 | -
IHXDGK: isohexadecanoyl-Diacylglycerol kinase | 1,2-Diisohexadecanoyl-sn-glycerol + ATP => ADP + H+ + 1,2-diisohexadecanoyl-sn-glycerol 3-phosphate (14-methyl-pentadecanoyl, iso-C16) | cytosol | 2.7.1.107 | WP_000002902.1 or B575_RS41110 | -
IPDGK: isopentadecanoyl-Diacylglycerol kinase | 1,2-Diisopentadecanoyl-sn-glycerol + ATP => ADP + H+ + 1,2-diisopentadecanoyl-sn-glycerol 3-phosphate (13-methyl-tetradecanoyl, iso-C15) | cytosol | 2.7.1.107 | B575_RS41110 or WP_000002902.1 | -
ITDGK: isotetradecanoyl-Diacylglycerol kinase | 1,2-Diisotetradecanoyl-sn-glycerol + ATP => ADP + H+ + 1,2-diisotetradecanoyl-sn-glycerol 3-phosphate (12-methyl-tridecanoyl, iso-C14) | cytosol | 2.7.1.107 | WP_000002902.1 or B575_RS41110 | -
LPLIPAL1E120: Lysophospholipase L1 (2-acylglycerophosphoethanolamine, n-C12:0) | 1-Acyl-sn-glycero-3-phosphoethanolamine (n-C12:0) + H2O => laurate + sn-Glycero-3-phosphoethanolamine + H+ | cytosol | 3.1.1.5 | B575_RS34040 or WP_000487685.1 | -
GPDDA2: Glycerophosphodiester phosphodiesterase (Glycerophosphoethanolamine) | sn-Glycero-3-phosphoethanolamine + H2O => Ethanolamine + Glycerol 3-phosphate + H+ | cytosol | 3.1.4.46 | (WP_000858952.1 or WP_000073548.1 or B575_RS28420) or B575_RS29820 | -
LPLIPAL1E140: Lysophospholipase L1 (2-acylglycerophosphoethanolamine, n-C14:0) | 1-Acyl-sn-glycero-3-phosphoethanolamine (n-C14:0) + H2O => sn-Glycero-3-phosphoethanolamine + H+ + tetradecanoate (n-C14:0) | cytosol | 3.1.1.5 | B575_RS34040 or WP_000487685.1 | -
LPLIPAL1E141: Lysophospholipase L1 (2-acylglycerophosphoethanolamine, n-C14:1) | 1-Acyl-sn-glycero-3-phosphoethanolamine (n-C14:1) + H2O => sn-Glycero-3-phosphoethanolamine + H+ + tetradecenoate (n-C14:1) | cytosol | 3.1.1.5 | B575_RS34040 or WP_000487685.1 | -
LPLIPAL1E160: Lysophospholipase L1 (2-acylglycerophosphoethanolamine, n-C16:0) | 1-Acyl-sn-glycero-3-phosphoethanolamine (n-C16:0) + H2O => sn-Glycero-3-phosphoethanolamine + H+ + Hexadecanoate (n-C16:0) | cytosol | 3.1.1.5 | WP_000487685.1 or B575_RS34040 | -
LPLIPAL1E161: Lysophospholipase L1 (2-acylglycerophosphoethanolamine, n-C16:1) | 1-Acyl-sn-glycero-3-phosphoethanolamine (n-C16:1) + H2O => sn-Glycero-3-phosphoethanolamine + H+ + Hexadecenoate (n-C16:1) | cytosol | 3.1.1.5 | B575_RS34040 or WP_000487685.1 | -
LPLIPAL1E180: Lysophospholipase L1 (2-acylglycerophosphoethanolamine, n-C18:0) | 1-Acyl-sn-glycero-3-phosphoethanolamine (n-C18:0) + H2O => sn-Glycero-3-phosphoethanolamine + H+ + octadecanoate (n-C18:0) | cytosol | 3.1.1.5 | B575_RS34040 or WP_000487685.1 | -
LPLIPAL1E181: Lysophospholipase L1 (2-acylglycerophosphoethanolamine, n-C18:1) | 1-Acyl-sn-glycero-3-phosphoethanolamine (n-C18:1) + H2O => sn-Glycero-3-phosphoethanolamine + H+ + octadecenoate (n-C18:1) | cytosol | 3.1.1.5 | B575_RS34040 or WP_000487685.1 | -
LPLIPAL1G120: Lysophospholipase L1 (2-acylglycerophosphoglycerol, n-C12:0) | 1-Acyl-sn-glycero-3-phosphoglycerol (n-C12:0) + H2O => laurate + Glycerophosphoglycerol + H+ | cytosol | 3.1.1.5 | B575_RS34040 or WP_000487685.1 | -
GPDDA4: Glycerophosphodiester phosphodiesterase (Glycerophosphoglycerol) | Glycerophosphoglycerol + H2O => Glycerol 3-phosphate + Glycerol + H+ | cytosol | 3.1.4.46 | (WP_000858952.1 or B575_RS28420 or WP_000073548.1) or B575_RS29820 | -
LPLIPAL1G140: Lysophospholipase L1 (2-acylglycerophosphoglycerol, n-C14:0) | 1-Acyl-sn-glycero-3-phosphoglycerol (n-C14:0) + H2O => Glycerophosphoglycerol + H+ + tetradecanoate (n-C14:0) | cytosol | 3.1.1.5 | B575_RS34040 or WP_000487685.1 | -
LPLIPAL1G141: Lysophospholipase L1 (2-acylglycerophosphoglycerol, n-C14:1) | 1-Acyl-sn-glycero-3-phosphoglycerol (n-C14:1) + H2O => Glycerophosphoglycerol + H+ + tetradecenoate (n-C14:1) | cytosol | 3.1.1.5 | WP_000487685.1 or B575_RS34040 | -
LPLIPAL1G160: Lysophospholipase L1 (2-acylglycerophosphoglycerol, n-C16:0) | 1-Acyl-sn-glycero-3-phosphoglycerol (n-C16:0) + H2O => Glycerophosphoglycerol + H+ + Hexadecanoate (n-C16:0) | cytosol | 3.1.1.5 | WP_000487685.1 or B575_RS34040 | -
LPLIPAL1G161: Lysophospholipase L1 (2-acylglycerophosphoglycerol, n-C16:1) | 1-Acyl-sn-glycero-3-phosphoglycerol (n-C16:1) + H2O => Glycerophosphoglycerol + H+ + Hexadecenoate (n-C16:1) | cytosol | 3.1.1.5 | B575_RS34040 or WP_000487685.1 | -
LPLIPAL1G180: Lysophospholipase L1 (2-acylglycerophosphoglycerol, n-C18:0) | 1-Acyl-sn-glycero-3-phosphoglycerol (n-C18:0) + H2O => Glycerophosphoglycerol + H+ + octadecanoate (n-C18:0) | cytosol | 3.1.1.5 | WP_000487685.1 or B575_RS34040 | -
LPLIPAL1G181: Lysophospholipase L1 (2-acylglycerophosphoglycerol, n-C18:1) | 1-Acyl-sn-glycero-3-phosphoglycerol (n-C18:1) + H2O => Glycerophosphoglycerol + H+ + octadecenoate (n-C18:1) | cytosol | 3.1.1.5 | WP_000487685.1 or B575_RS34040 | -
LPLIPAL2A120: Lysophospholipase L2 (2-acylglycerophosphotidate, n-C12:0) | 2-dodecanoyl-sn-glycerol 3-phosphate + H2O => laurate + Glycerol 3-phosphate + 2 H+ | cytosol | 3.1.1.5 | B575_RS34040 or WP_000487685.1 | -
LPLIPAL2A140: Lysophospholipase L2 (2-acylglycerophosphotidate, n-C14:0) | 2-tetradecanoyl-sn-glycerol 3-phosphate + H2O => Glycerol 3-phosphate + 2 H+ + tetradecanoate (n-C14:0) | cytosol | 3.1.1.5 | B575_RS34040 or WP_000487685.1 | -
LPLIPAL2A141: Lysophospholipase L2 (2-acylglycerophosphotidate, n-C14:1) | 2-tetradec-7-enoyl-sn-glycerol 3-phosphate + H2O => Glycerol 3-phosphate + 2 H+ + tetradecenoate (n-C14:1) | cytosol | 3.1.1.5 | B575_RS34040 or WP_000487685.1 | -
LPLIPAL2A160: Lysophospholipase L2 (2-acylglycerophosphotidate, n-C16:0) | 2-hexadecanoyl-sn-glycerol 3-phosphate + H2O => Glycerol 3-phosphate + 2 H+ + Hexadecanoate (n-C16:0) | cytosol | 3.1.1.5 | WP_000487685.1 or B575_RS34040 | -
LPLIPAL2A161: Lysophospholipase L2 (2-acylglycerophosphotidate, n-C16:1) | 2-hexadec-9-enoyl-sn-glycerol 3-phosphate + H2O => Glycerol 3-phosphate + 2 H+ + Hexadecenoate (n-C16:1) | cytosol | 3.1.1.5 | WP_000487685.1 or B575_RS34040 | -
LPLIPAL2A180: Lysophospholipase L2 (2-acylglycerophosphotidate, n-C18:0) | 2-octadecanoyl-sn-glycerol 3-phosphate + H2O => Glycerol 3-phosphate + 2 H+ + octadecanoate (n-C18:0) | cytosol | 3.1.1.5 | B575_RS34040 or WP_000487685.1 | -
LPLIPAL2A181: Lysophospholipase L2 (2-acylglycerophosphotidate, n-C18:1) | 2-octadec-11-enoyl-sn-glycerol 3-phosphate + H2O => Glycerol 3-phosphate + 2 H+ + octadecenoate (n-C18:1) | cytosol | 3.1.1.5 | WP_000487685.1 or B575_RS34040 | -
LPLIPAL2E120: Lysophospholipase L2 (2-acylglycerophosphoethanolamine, n-C12:0) | 2-Acyl-sn-glycero-3-phosphoethanolamine (n-C12:0) + H2O => laurate + sn-Glycero-3-phosphoethanolamine + H+ | cytosol | 3.1.1.5 | B575_RS34040 or WP_000487685.1 | -
LPLIPAL2E140: Lysophospholipase L2 (2-acylglycerophosphoethanolamine, n-C14:0) | 2-Acyl-sn-glycero-3-phosphoethanolamine (n-C14:0) + H2O => sn-Glycero-3-phosphoethanolamine + H+ + tetradecanoate (n-C14:0) | cytosol | 3.1.1.5 | B575_RS34040 or WP_000487685.1 | -
LPLIPAL2E141: Lysophospholipase L2 (2-acylglycerophosphoethanolamine, n-C14:1) | 2-Acyl-sn-glycero-3-phosphoethanolamine (n-C14:1) + H2O => sn-Glycero-3-phosphoethanolamine + H+ + tetradecenoate (n-C14:1) | cytosol | 3.1.1.5 | B575_RS34040 or WP_000487685.1 | -
LPLIPAL2E160: Lysophospholipase L2 (2-acylglycerophosphoethanolamine, n-C16:0) | 2-Acyl-sn-glycero-3-phosphoethanolamine (n-C16:0) + H2O => sn-Glycero-3-phosphoethanolamine + H+ + Hexadecanoate (n-C16:0) | cytosol | 3.1.1.5 | B575_RS34040 or WP_000487685.1 | -
LPLIPAL2E161: Lysophospholipase L2 (2-acylglycerophosphoethanolamine, n-C16:1) | 2-Acyl-sn-glycero-3-phosphoethanolamine (n-C16:1) + H2O => sn-Glycero-3-phosphoethanolamine + H+ + Hexadecenoate (n-C16:1) | cytosol | 3.1.1.5 | B575_RS34040 or WP_000487685.1 | -
LPLIPAL2E180: Lysophospholipase L2 (2-acylglycerophosphoethanolamine, n-C18:0) | 2-Acyl-sn-glycero-3-phosphoethanolamine (n-C18:0) + H2O => sn-Glycero-3-phosphoethanolamine + H+ + octadecanoate (n-C18:0) | cytosol | 3.1.1.5 | B575_RS34040 or WP_000487685.1 | -
LPLIPAL2E181: Lysophospholipase L2 (2-acylglycerophosphoethanolamine, n-C18:1) | 2-Acyl-sn-glycero-3-phosphoethanolamine (n-C18:1) + H2O => sn-Glycero-3-phosphoethanolamine + H+ + octadecenoate (n-C18:1) | cytosol | 3.1.1.5 | WP_000487685.1 or B575_RS34040 | -
LPLIPAL2G120: Lysophospholipase L2 (2-acylglycerophosphoglycerol, n-C12:0) | 2-Acyl-sn-glycero-3-phosphoglycerol (n-C12:0) + H2O => laurate + Glycerophosphoglycerol + H+ | cytosol | 3.1.1.5 | WP_000487685.1 or B575_RS34040 | -
LPLIPAL2G140: Lysophospholipase L2 (2-acylglycerophosphoglycerol, n-C14:0) | 2-Acyl-sn-glycero-3-phosphoglycerol (n-C14:0) + H2O => Glycerophosphoglycerol + H+ + tetradecanoate (n-C14:0) | cytosol | 3.1.1.5 | B575_RS34040 or WP_000487685.1 | -
LPLIPAL2G141: Lysophospholipase L2 (2-acylglycerophosphoglycerol, n-C14:1) | 2-Acyl-sn-glycero-3-phosphoglycerol (n-C14:1) + H2O => Glycerophosphoglycerol + H+ + tetradecenoate (n-C14:1) | cytosol | 3.1.1.5 | WP_000487685.1 or B575_RS34040 | -
LPLIPAL2G160: Lysophospholipase L2 (2-acylglycerophosphoglycerol, n-C16:0) | 2-Acyl-sn-glycero-3-phosphoglycerol (n-C16:0) + H2O => Glycerophosphoglycerol + H+ + Hexadecanoate (n-C16:0) | cytosol | 3.1.1.5 | B575_RS34040 or WP_000487685.1 | -
LPLIPAL2G161: Lysophospholipase L2 (2-acylglycerophosphoglycerol, n-C16:1) | 2-Acyl-sn-glycero-3-phosphoglycerol (n-C16:1) + H2O => Glycerophosphoglycerol + H+ + Hexadecenoate (n-C16:1) | cytosol | 3.1.1.5 | WP_000487685.1 or B575_RS34040 | -
LPLIPAL2G180: Lysophospholipase L2 (2-acylglycerophosphoglycerol, n-C18:0) | 2-Acyl-sn-glycero-3-phosphoglycerol (n-C18:0) + H2O => Glycerophosphoglycerol + H+ + octadecanoate (n-C18:0) | cytosol | 3.1.1.5 | B575_RS34040 or WP_000487685.1 | -
LPLIPAL2G181: Lysophospholipase L2 (2-acylglycerophosphoglycerol, n-C18:1) | 2-Acyl-sn-glycero-3-phosphoglycerol (n-C18:1) + H2O => Glycerophosphoglycerol + H+ + octadecenoate (n-C18:1) | cytosol | 3.1.1.5 | B575_RS34040 or WP_000487685.1 | -
SERPEAPH: Serine-phosphoethanolamine ethanolaminephosphohydrolase | H2O + Serine phosphoethanolamine <=> O-phosphonatoethanaminium(1-) + H+ + L-serine | cytosol | - | B575_RS46935 | -
PETHCT: Phosphoethanolamine Cytidyltransferase | CTP + O-phosphonatoethanaminium(1-) + H+ => CDP-ethanolamine(1-) + Diphosphate | cytosol | 2.7.7.14 | B575_RS50415 | -
AGLPET: Alkyl Acylglycerol Phosphoethanolamine Transferase | 1-alkyl 2-acylglycerol + CDP-ethanolamine(1-) + H+ => 1-alkyl 2-acylglycerol 3-phosphoethanolamine + CMP + H2O | cytosol | - | B575_RS43770 or WP_000964141.1 | -
r0480: S-Adenosyl-L-Methionine:Ethanolamine-Phosphate N-Methyltransferase | S-Adenosyl-L-methionine + O-phosphonatoethanaminium(1-) <=> N-methylethanolaminium phosphate(1-) + S-Adenosyl-L-homocysteine + H+ | cytosol | 2.1.1.103 | WP_000138962.1 | -
MEAPCT: CTP:N-methylethanolamine-phosphate cytidylyltransferase | N-methylethanolaminium phosphate(1-) + CTP + H+ <=> CDP-N-methylethanolamine + Diphosphate | cytosol | - | WP_000741650.1 or B575_RS38985 | -